One subsystem of blankName (QuantitativeBiology/ai-hackathon-humangem), a genome-scale metabolic model of Homo sapiens: 6 reactions and 3 genes.

1. Phenylalanine Transaminase, Mitochondrial, EC 2.6.1.58
   AKG + phenylalanine <=> glutamate + phenylpyruvate  (mitochondria)
   Genes: GOT2 or TAT
   MetaNetX MNXR102631

2. Formation of Phenyl-Lactate, EC 1.1.1.28
   NAD+ + Phenyllactate <=> H+ + NADH + phenylpyruvate  (cytosol)

3. Hydroxylation of 3- (3-Hydroxyphenyl)Propionate, EC 3.1.1.4
   H+ + NADPH + O2 + 3-(3-Hydroxy-Phenyl)Propionate => H2O + NADP+ + 3-(3-Hydroxy-Phenyl)Propionate Hydroxy Derivative  (cytosol)
   Evidence: PMID 11375750

4. Glucuronidation of 3- (3-Hydroxyphenyl)Propionate Hydroxy Derivative
   UDP-glucuronate + 3-(3-Hydroxy-Phenyl)Propionate Hydroxy Derivative => H+ + UDP + 3-(3-Hydroxy-Phenyl)Propionate Hydroxy Derivative Glucuronide  (cytosol)
   Evidence: PMID 11375750

5. Phenylacetate Coenzyme A Ligase, Mitochondrial
   ATP + CoA + phenylacetate => AMP + PPi + phenylacetyl-CoA  (mitochondria)

6. Glycine-N-Acetyltransferase
   glycine + phenylacetyl-CoA <=> CoA + H+ + phenylacetylglycine  (mitochondria)
   Genes: GLYAT
   Evidence: PMID 18854818, 21591676
   Rhea 27853, 27850; MetaNetX MNXR102612

Genes: GOT2, TAT, GLYAT

Subsystem: Phenylalanine metabolism